One subsystem of AGORA2 Campylobacter jejuni subsp jejuni 81116, a genome-scale metabolic model of Campylobacter jejuni subsp jejuni 81116, version 2.01: 3 reactions and 2 genes.

- Dimethylallyl diphosphate + Isopentenyl diphosphate => Geranyl diphosphate + Diphosphate in the cytosol. Dimethylallyltranstransferase (EC 2.5.1.1), encoded by unknown gene and C8J_RS07945 and unknown genes. Rhea 22411; KEGG R01658; MetaNetX MNXR97512.
- Geranyl diphosphate + Isopentenyl diphosphate => Farnesyl diphosphate + Diphosphate in the cytosol. Geranyltranstransferase (EC 2.5.1.10), encoded by (C8J_RS07945 and unknown genes or C8J_RS07945. Rhea 19364; KEGG R02003; MetaNetX MNXR99634.
- Farnesyl diphosphate + Isopentenyl diphosphate => Diphosphate + trans,trans,cis-Geranylgeranyl diphosphate in the cytosol. Farnesyltranstransferase (Trans, Trans, Cis-Geranylgeranyl Diphosphate-Generating) (EC 2.5.1.-), encoded by C8J_RS03995. MetaNetX MNXR99666.

Genes: C8J_RS07945, C8J_RS03995

Subsystem: Cholesterol metabolism